4 hydroxyphenylacetate catabolism in an organism or community that the file does not name
Subsystem of SRR9205686.asm1 (Gibbons-Lab/2021_microbiome_course_data), a genome-scale metabolic model of an organism or community that the file does not name. It holds 5 reactions and 1 gene.
The model file names no subsystems; reactions are grouped by the subsystem or pathway that their identifiers have in BiGG, VMH, KEGG or MetaCyc, so a group may be only a fragment of its pathway.

1. 4 hydroxyphenylacetate 3 monooxygenase FADH2, EC 1.14.14.9
   4-Hydroxyphenylacetate + FADH2 + O2 => 3-4-Dihydroxyphenylacetate + FAD + H2O  (cytosol)

2. 3 4 dihydroxyphenylacetate 2 3 dioxygenase, EC 1.13.11.15
   3-4-Dihydroxyphenylacetate + O2 => 2-Hydroxy-5-carboxymethylmuconate-Semialdehyde + H+  (cytosol)

3. 4 carboxy 2 hydroxymuconate 6 semialdehyde dehydrogenase, EC 1.1.1.312, 1.2.1.60
   2-Hydroxy-5-carboxymethylmuconate-Semialdehyde + H2O + NAD+ => 5-Carboxymethyl-2-hydroxymuconate + 2 H+ + NADH  (cytosol)

4. 5 carboxymethyl 2 hydroxymuconate delta isomerase, EC 5.3.3.10
   5-Carboxymethyl-2-hydroxymuconate => 5-Carboxy-2-oxohept-3-enedioate  (cytosol)

5. 5 carboxy 2 oxohept 3 enedioate decarboxylation
   5-Carboxy-2-oxohept-3-enedioate + H+ => 2-Hydroxyhepta-2-4-dienedioate + CO2  (cytosol)
   Genes: k141_66_97